Pathway: Glycine, serine and threonine metabolism - Cellvibrio sp. KY-YJ-3
KEGG pathway cek00260
Organism: Cellvibrio sp. KY-YJ-3 (Prokaryotes > Bacteria > other Gammaproteobacteria > Cellvibrio)
Genes are placed on KEGG's reference pathway by orthology. The organism may not use every step.
Class: Metabolism > Amino acid metabolism

Serine is derived from 3-phospho-D-glycerate, an intermediate of glycolysis, and glycine is derived from serine. Threonine is an essential amino acid, which animals cannot synthesize. In bacteria and plants, threonine is derived from aspartate.

## Threonine biosynthesis, aspartate => homoserine => threonine (module M00018, complete in this genome)
1) L-Aspartate => 4-Phospho-L-aspartate. ATP + L-Aspartate <=> ADP + 4-Phospho-L-aspartate (R00480, EC 2.7.2.4). Catalysed by aspartate kinase: D0B88_10050.
2) 4-Phospho-L-aspartate => L-Aspartate 4-semialdehyde. L-Aspartate 4-semialdehyde + Orthophosphate + NADP+ <=> 4-Phospho-L-aspartate + NADPH + H+ (R02291, EC 1.2.1.11). Catalysed by aspartate-semialdehyde dehydrogenase: asd (D0B88_14770).
3) L-Aspartate 4-semialdehyde <=> L-Homoserine. L-Homoserine + NAD+ <=> L-Aspartate 4-semialdehyde + NADH + H+ (R01773, EC 1.1.1.3). Catalysed by homoserine dehydrogenase: D0B88_15690. Alternatively: L-Homoserine + NADP+ <=> L-Aspartate 4-semialdehyde + NADPH + H+ (R01775, EC 1.1.1.3). Catalysed by homoserine dehydrogenase: D0B88_15690.
4) L-Homoserine => O-Phospho-L-homoserine. ATP + L-Homoserine <=> ADP + O-Phospho-L-homoserine (R01771, EC 2.7.1.39). Catalysed by phosphoserine / homoserine phosphotransferase: thrH (D0B88_13225).
5) O-Phospho-L-homoserine => L-Threonine. O-Phospho-L-homoserine + H2O <=> L-Threonine + Orthophosphate (R01466, EC 4.2.3.1). Catalysed by threonine synthase: D0B88_15685.

## Ectoine biosynthesis, aspartate => ectoine (module M00033, complete in this genome)
1) L-Aspartate => 4-Phospho-L-aspartate. Reaction R00480 (D0B88_10050), as in step 1 of module M00018.
2) 4-Phospho-L-aspartate => L-Aspartate 4-semialdehyde. Reaction R02291 (asd), as in step 2 of module M00018.
3) L-Aspartate 4-semialdehyde => L-2,4-Diaminobutanoate. L-Glutamate + L-Aspartate 4-semialdehyde <=> 2-Oxoglutarate + L-2,4-Diaminobutanoate (R06977, EC 2.6.1.76). Catalysed by diaminobutyrate-2-oxoglutarate transaminase: ectB (D0B88_01400).
4) L-2,4-Diaminobutanoate => N(gamma)-Acetyldiaminobutyrate. L-2,4-Diaminobutanoate + Acetyl-CoA <=> N(gamma)-Acetyldiaminobutyrate + CoA (R06978, EC 2.3.1.178). Catalysed by L-2,4-diaminobutyric acid acetyltransferase: ectA (D0B88_01405).
5) N(gamma)-Acetyldiaminobutyrate => Ectoine. N(gamma)-Acetyldiaminobutyrate <=> H2O + Ectoine (R06979, EC 4.2.1.108). Catalysed by L-ectoine synthase: D0B88_01395.

## Serine biosynthesis, glycerate-3P => serine (module M00020, complete in this genome)
1) 3-Phospho-D-glycerate <=> 3-Phosphonooxypyruvate. 3-Phospho-D-glycerate + NAD+ <=> 3-Phosphonooxypyruvate + NADH + H+ (R01513, EC 1.1.1.95). Catalysed by D-3-phosphoglycerate dehydrogenase / 2-oxoglutarate reductase: D0B88_16240, D0B88_05410.
2) 3-Phosphonooxypyruvate <=> O-Phospho-L-serine. O-Phospho-L-serine + 2-Oxoglutarate <=> 3-Phosphonooxypyruvate + L-Glutamate (R04173, EC 2.6.1.52). Catalysed by phosphoserine aminotransferase: D0B88_16245.
3) O-Phospho-L-serine => L-Serine. O-Phospho-L-serine + H2O <=> L-Serine + Orthophosphate (R00582, EC 3.1.3.3). Catalysed by phosphoserine phosphatase: serB (D0B88_18030); phosphoserine / homoserine phosphotransferase: thrH.

## Glycine cleavage system (module M00621, complete in this genome)
1) Glycine + Lipoylprotein <=> [Protein]-S8-aminomethyldihydrolipoyllysine + CO2 (R03425, EC 1.4.4.2). Catalysed by glycine cleavage system P protein (glycine dehydrogenase): gcvP (D0B88_16315).
2) [Protein]-S8-aminomethyldihydrolipoyllysine + Tetrahydrofolate <=> Dihydrolipoylprotein + 5,10-Methylenetetrahydrofolate + Ammonia (R04125, EC 2.1.2.10). Catalysed by glycine cleavage system T protein (aminomethyltransferase): gcvT (D0B88_06500).
3) Dihydrolipoylprotein => Lipoylprotein. Dihydrolipoylprotein + NAD+ <=> Lipoylprotein + NADH + H+ (R03815, EC 1.8.1.4). Catalysed by dihydrolipoyl dehydrogenase: lpdA (D0B88_12040), D0B88_13895, lpdA (D0B88_04995).
4) From the substrate of step 2: Glycine + Tetrahydrofolate => Ammonia + 5,10-Methylenetetrahydrofolate. Glycine + Tetrahydrofolate + NAD+ <=> 5,10-Methylenetetrahydrofolate + Ammonia + CO2 + NADH + H+ (R01221, EC 1.4.1.27). Catalysed by glycine cleavage system P protein (glycine dehydrogenase): gcvP; dihydrolipoyl dehydrogenase: lpdA, D0B88_13895; glycine cleavage system T protein (aminomethyltransferase): gcvT; glycine cleavage system H protein: gcvH (D0B88_06495).

## Further reactions
Glycine <=> L-Serine. 5,10-Methylenetetrahydrofolate + Glycine + H2O <=> Tetrahydrofolate + L-Serine (R00945, EC 2.1.2.1). Catalysed by glycine hydroxymethyltransferase: D0B88_17250.
L-Serine => Pyruvate. L-Serine <=> Pyruvate + Ammonia (R00220, EC 4.3.1.19). Catalysed by threonine dehydratase: ilvA (D0B88_05445).
L-Threonine => 2-Oxobutanoate. L-Threonine <=> 2-Oxobutanoate + Ammonia (R00996, EC 4.3.1.19). Catalysed by threonine dehydratase: ilvA.
D-Serine <=> Pyruvate. D-Serine <=> Pyruvate + Ammonia (R00221, EC 4.3.1.18). Catalysed by D-serine dehydratase: D0B88_02195.
L-Serine => Phosphatidylserine. CDP-diacylglycerol + L-Serine <=> CMP + Phosphatidylserine (R01800, EC 2.7.8.8). Catalysed by CDP-diacylglycerol---serine O-phosphatidyltransferase: pssA (D0B88_01070).
L-Serine => L-Tryptophan. L-Serine + Indoleglycerol phosphate <=> L-Tryptophan + D-Glyceraldehyde 3-phosphate + H2O (R02722, EC 4.2.1.20). Catalysed by tryptophan synthase alpha chain: D0B88_14745; tryptophan synthase beta chain: trpB (D0B88_14750).
2-Phospho-D-glycerate <=> 3-Phospho-D-glycerate (R01518, EC 5.4.2.12). Catalysed by 2,3-bisphosphoglycerate-independent phosphoglycerate mutase: D0B88_04575.

## Modules complete in this genome
Serine biosynthesis, glycerate-3P => serine (M00020)
Ectoine biosynthesis, aspartate => ectoine (M00033)
Threonine biosynthesis, aspartate => homoserine => threonine (M00018)
Glycine cleavage system (M00621)
